One subsystem of EColiCore2 (ECC2) (klamt-lab/CommModelPy), a genome-scale metabolic model of an organism or community that the file does not name: 6 reactions.
The model file names no subsystems; reactions are grouped by the subsystem or pathway that their identifiers have in BiGG, VMH, KEGG or MetaCyc, so a group may be only a fragment of its pathway.

reaction | equation | compartment | EC | gene rule | PMID
DM_4CRSOL | p-Cresol [cytosol] → 4CRSOL [external_Species] | several | - | - | -
DM_MTHTHF | (2R,4S)-2-methyl-2,3,3,4-tetrahydroxytetrahydrofuran [cytosol] → MTHTHF [external_Species] | several | - | - | -
EX_glc(e) | D-Glucose [extracellular space] ⇌ glc-D [external_Species] | several | - | - | -
EX_lac-D(e) | D-Lactate [extracellular space] → lac [external_Species] | several | - | - | -
D-LACtex | D-Lactate [extracellular space] ⇌ D-Lactate [periplasm] | several | - | - | -
D-LACt2pp | H+ [periplasm] + D-Lactate [periplasm] ⇌ H+ [cytosol] + D-Lactate [cytosol] | several | - | - | -

Subsystem: Transport